Transport, Inner Membrane in Escherichia coli str. K-12 substr. MG1655 (part 2 of 3)
Subsystem of iML1515_TFA (SchubertP/DeleteriousGenes), a genome-scale metabolic model of Escherichia coli str. K-12 substr. MG1655. It holds 438 reactions and 301 genes.
The model file names no subsystems; reactions are grouped by the subsystem or pathway that their identifiers have in BiGG, VMH, KEGG or MetaCyc, so a group may be only a fragment of its pathway.

127. 1,2 diacylglycerol transport via flipping (periplasm to cytoplasm, n-C12:0) (12DGR120tipp)
   1,2-Diacyl-sn-glycerol (didodecanoyl, n-C12:0) [periplasm] → 1,2-Diacyl-sn-glycerol (didodecanoyl, n-C12:0) [cytosol] + flux forward coupling for R_12DGR120tipp [cytosol]

128. Phosphatidylglycerol transport via ABC system (n-C12:0, periplasm) (PG120abcpp)
   ATP [cytosol] + H2O [cytosol] + Phosphatidylglycerol (didodecanoyl, n-C12:0) [cytosol] → ADP [cytosol] + H+ [cytosol] + Phosphatidylglycerol (didodecanoyl, n-C12:0) [periplasm] + Phosphate [cytosol] + flux forward coupling for R_PG120abcpp [cytosol]
   Genes: msbA [b0914]

129. Phosphatidylethanolamine transport via ABC system (n-C14:0, periplasm) (PE140abcpp)
   ATP [cytosol] + H2O [cytosol] + Phosphatidylethanolamine (ditetradecanoyl, n-C14:0) [cytosol] → ADP [cytosol] + H+ [cytosol] + Phosphatidylethanolamine (ditetradecanoyl, n-C14:0) [periplasm] + Phosphate [cytosol] + flux forward coupling for R_PE140abcpp [cytosol]
   Genes: msbA [b0914]

130. 2-Acyl-sn-glycero-3-phosphoethanolamine (n-C14:0) transporter via facilitated diffusion (periplasm) (2AGPE140tipp)
   2-Acyl-sn-glycero-3-phosphoethanolamine (n-C14:0) [periplasm] → 2-Acyl-sn-glycero-3-phosphoethanolamine (n-C14:0) [cytosol] + flux forward coupling for R_2AGPE140tipp [cytosol]
   Genes: lplT [b2835]

131. 2-Acyl-sn-glycero-3-phosphoethanolamine (n-C16:0) transporter via facilitated diffusion (periplasm) (2AGPE160tipp)
   2-Acyl-sn-glycero-3-phosphoethanolamine (n-C16:0) [periplasm] → 2-Acyl-sn-glycero-3-phosphoethanolamine (n-C16:0) [cytosol] + flux forward coupling for R_2AGPE160tipp [cytosol]
   Genes: lplT [b2835]

132. 2-Acyl-sn-glycero-3-phosphoethanolamine (n-C18:0) transporter via facilitated diffusion (periplasm) (2AGPE180tipp)
   2-Acyl-sn-glycero-3-phosphoethanolamine (n-C18:0) [periplasm] → 2-Acyl-sn-glycero-3-phosphoethanolamine (n-C18:0) [cytosol] + flux forward coupling for R_2AGPE180tipp [cytosol]
   Genes: lplT [b2835]

133. 2-Acyl-sn-glycero-3-phosphoethanolamine (n-C14:1) transporter via facilitated diffusion (periplasm) (2AGPE141tipp)
   2-Acyl-sn-glycero-3-phosphoethanolamine (n-C14:1) [periplasm] → 2-Acyl-sn-glycero-3-phosphoethanolamine (n-C14:1) [cytosol] + flux forward coupling for R_2AGPE141tipp [cytosol]
   Genes: lplT [b2835]

134. 2-Acyl-sn-glycero-3-phosphoethanolamine (n-C16:1) transporter via facilitated diffusion (periplasm) (2AGPE161tipp)
   2-Acyl-sn-glycero-3-phosphoethanolamine (n-C16:1) [periplasm] → 2-Acyl-sn-glycero-3-phosphoethanolamine (n-C16:1) [cytosol] + flux forward coupling for R_2AGPE161tipp [cytosol]
   Genes: lplT [b2835]

135. 2-Acyl-sn-glycero-3-phosphatidate (n-C16:1) transporter via facilitated diffusion (periplasm) (2AGPA161tipp)
   2-hexadec-9-enoyl-sn-glycerol 3-phosphate [periplasm] → 2-hexadec-9-enoyl-sn-glycerol 3-phosphate [cytosol] + flux forward coupling for R_2AGPA161tipp [cytosol]
   Genes: lplT [b2835]

136. 2-Acyl-sn-glycero-3-phosphatidate (n-C18:1) transporter via facilitated diffusion (periplasm) (2AGPA181tipp)
   2-octadec-11-enoyl-sn-glycerol 3-phosphate [periplasm] → 2-octadec-11-enoyl-sn-glycerol 3-phosphate [cytosol] + flux forward coupling for R_2AGPA181tipp [cytosol]
   Genes: lplT [b2835]

137. 2-Acyl-sn-glycero-3-phosphoglycerol (n-C12:0) transporter via facilitated diffusion (periplasm) (2AGPG120tipp)
   2-Acyl-sn-glycero-3-phosphoglycerol (n-C12:0) [periplasm] → 2-Acyl-sn-glycero-3-phosphoglycerol (n-C12:0) [cytosol] + flux forward coupling for R_2AGPG120tipp [cytosol]
   Genes: lplT [b2835]

138. Phosphatidate transport via ABC system (n-C14:1, periplasm) (PA141abcpp)
   ATP [cytosol] + H2O [cytosol] + 1,2-ditetradec-7-enoyl-sn-glycerol 3-phosphate [cytosol] → ADP [cytosol] + H+ [cytosol] + 1,2-ditetradec-7-enoyl-sn-glycerol 3-phosphate [periplasm] + Phosphate [cytosol] + flux forward coupling for R_PA141abcpp [cytosol]
   Genes: msbA [b0914]

139. Phosphatidate transport via ABC system (n-C16:1, periplasm) (PA161abcpp)
   ATP [cytosol] + H2O [cytosol] + 1,2-dihexadec-9-enoyl-sn-glycerol 3-phosphate [cytosol] → ADP [cytosol] + H+ [cytosol] + 1,2-dihexadec-9-enoyl-sn-glycerol 3-phosphate [periplasm] + Phosphate [cytosol] + flux forward coupling for R_PA161abcpp [cytosol]
   Genes: msbA [b0914]

140. Phosphatidate transport via ABC system (n-C18:0, periplasm) (PA180abcpp)
   ATP [cytosol] + H2O [cytosol] + 1,2-dioctadecanoyl-sn-glycerol 3-phosphate [cytosol] → ADP [cytosol] + H+ [cytosol] + 1,2-dioctadecanoyl-sn-glycerol 3-phosphate [periplasm] + Phosphate [cytosol] + flux forward coupling for R_PA180abcpp [cytosol]
   Genes: msbA [b0914]

141. Phosphatidylethanolamine transport via ABC system (n-C12:0, periplasm) (PE120abcpp)
   ATP [cytosol] + H2O [cytosol] + Phosphatidylethanolamine (didodecanoyl, n-C12:0) [cytosol] → ADP [cytosol] + H+ [cytosol] + Phosphatidylethanolamine (didodecanoyl, n-C12:0) [periplasm] + Phosphate [cytosol] + flux forward coupling for R_PE120abcpp [cytosol]
   Genes: msbA [b0914]

142. Phosphatidylethanolamine transport via ABC system (n-C18:0, periplasm) (PE180abcpp)
   ATP [cytosol] + H2O [cytosol] + Phosphatidylethanolamine (dioctadecanoyl, n-C18:0) [cytosol] → ADP [cytosol] + H+ [cytosol] + Phosphatidylethanolamine (dioctadecanoyl, n-C18:0) [periplasm] + Phosphate [cytosol] + flux forward coupling for R_PE180abcpp [cytosol]
   Genes: msbA [b0914]

143. Thiol:disulfide reductase (DsbC) (TDSR1)
   Protein disulfide isomerase II (oxidized) [periplasm] + Fused thiol:disulfide interchange protein (reduced) [cytosol] → Protein disulfide isomerase II (reduced) [periplasm] + Fused thiol:disulfide interchange protein (oxidized) [cytosol]
   Genes: dsbC [b2893] and dsbD [b4136]

144. L-Cysteinylglycine (Cys-Gly) transport via ABC system (periplasm) (CGLYabcpp)
   ATP [cytosol] + Cys Gly [periplasm] + H2O [cytosol] → ADP [cytosol] + Cys Gly [cytosol] + H+ [cytosol] + Phosphate [cytosol] + flux forward coupling for R_CGLYabcpp [cytosol]
   Genes: dppA [b3544] and dppC [b3542] and dppB [b3543] and dppF [b3540] and dppD [b3541]

145. 2-Acyl-sn-glycero-3-phosphoethanolamine (n-C18:1) transporter via facilitated diffusion (periplasm) (2AGPE181tipp)
   2-Acyl-sn-glycero-3-phosphoethanolamine (n-C18:1) [periplasm] → 2-Acyl-sn-glycero-3-phosphoethanolamine (n-C18:1) [cytosol] + flux forward coupling for R_2AGPE181tipp [cytosol]
   Genes: lplT [b2835]

146. 2-Acyl-sn-glycero-3-phosphatidate (n-C14:0) transporter via facilitated diffusion (periplasm) (2AGPA140tipp)
   2-tetradecanoyl-sn-glycerol 3-phosphate [periplasm] → 2-tetradecanoyl-sn-glycerol 3-phosphate [cytosol] + flux forward coupling for R_2AGPA140tipp [cytosol]
   Genes: lplT [b2835]

147. 2-Acyl-sn-glycero-3-phosphatidate (n-C16:0) transporter via facilitated diffusion (periplasm) (2AGPA160tipp)
   2-hexadecanoyl-sn-glycerol 3-phosphate [periplasm] → 2-hexadecanoyl-sn-glycerol 3-phosphate [cytosol] + flux forward coupling for R_2AGPA160tipp [cytosol]
   Genes: lplT [b2835]

148. 2-Acyl-sn-glycero-3-phosphatidate (n-C18:0) transporter via facilitated diffusion (periplasm) (2AGPA180tipp)
   2-octadecanoyl-sn-glycerol 3-phosphate [periplasm] → 2-octadecanoyl-sn-glycerol 3-phosphate [cytosol] + flux forward coupling for R_2AGPA180tipp [cytosol]
   Genes: lplT [b2835]

149. 2-Acyl-sn-glycero-3-phosphatidate (n-C14:1) transporter via facilitated diffusion (periplasm) (2AGPA141tipp)
   2-tetradec-7-enoyl-sn-glycerol 3-phosphate [periplasm] → 2-tetradec-7-enoyl-sn-glycerol 3-phosphate [cytosol] + flux forward coupling for R_2AGPA141tipp [cytosol]
   Genes: lplT [b2835]

150. Phosphatidylethanolamine transport via ABC system (n-C18:1, periplasm) (PE181abcpp)
   ATP [cytosol] + H2O [cytosol] + Phosphatidylethanolamine (dioctadec-11-enoyl, n-C18:1) [cytosol] → ADP [cytosol] + H+ [cytosol] + Phosphatidylethanolamine (dioctadec-11-enoyl, n-C18:1) [periplasm] + Phosphate [cytosol] + flux forward coupling for R_PE181abcpp [cytosol]
   Genes: msbA [b0914]

151. 1,2 diacylglycerol transport via flipping (periplasm to cytoplasm, n-C16:1) (12DGR161tipp)
   1,2-Diacyl-sn-glycerol (dihexadec-9-enoyl, n-C16:1) [periplasm] → 1,2-Diacyl-sn-glycerol (dihexadec-9-enoyl, n-C16:1) [cytosol] + flux forward coupling for R_12DGR161tipp [cytosol]

152. 1,2 diacylglycerol transport via flipping (periplasm to cytoplasm, n-C18:1) (12DGR181tipp)
   1,2-Diacyl-sn-glycerol (dioctadec-11-enoyl, n-C18:1) [periplasm] → 1,2-Diacyl-sn-glycerol (dioctadec-11-enoyl, n-C18:1) [cytosol] + flux forward coupling for R_12DGR181tipp [cytosol]

153. Thiol:disulfide reductase (DsbG) (TDSR2)
   Fused thiol:disulfide interchange protein (reduced) [cytosol] + Periplasmic disulfide isomerase/thiol-disulphide oxidase (oxidized) [periplasm] → Fused thiol:disulfide interchange protein (oxidized) [cytosol] + Periplasmic disulfide isomerase/thiol-disulphide oxidase (reduced) [periplasm]
   Genes: dsbG [b0604] and dsbD [b4136]

154. 2,3-diaminopropionate transport in via proton symport (23DAPPAt2pp)
   2,3-diaminopropionate [periplasm] + H+ [periplasm] → 2,3-diaminopropionate [cytosol] + H+ [cytosol] + flux forward coupling for R_23DAPPAt2pp [cytosol]

155. D-galactonate transport via proton symport (periplasm) (GALCTNt2pp)
   D-Galactonate [periplasm] + H+ [periplasm] → D-Galactonate [cytosol] + H+ [cytosol] + flux forward coupling for R_GALCTNt2pp [cytosol]
   Genes: dgoT [b3691]

156. D-serine transport in via proton symport (periplasm) (DSERt2pp)
   H+ [periplasm] + D-Serine [periplasm] → H+ [cytosol] + D-Serine [cytosol] + flux forward coupling for R_DSERt2pp [cytosol]
   Genes: cycA [b4208]

157. Na+/Propionate symporter (periplasm) (PPAt4pp)
   Sodium [periplasm] + Propionate (n-C3:0) [periplasm] → Sodium [cytosol] + Propionate (n-C3:0) [cytosol]
   Genes: putP [b1015]

158. Orotate transport via proton symport (2 H) (periplasm) (OROTt2_2pp)
   2 H+ [periplasm] + Orotate [periplasm] → 2 H+ [cytosol] + Orotate [cytosol] + flux forward coupling for R_OROTt2_2pp [cytosol]
   Genes: dctA [b3528]

159. D-Malate transport via proton symport (2 H) (periplasm) (MALDt2_2pp)
   2 H+ [periplasm] + D-Malate [periplasm] → 2 H+ [cytosol] + D-Malate [cytosol] + flux forward coupling for R_MALDt2_2pp [cytosol]
   Genes: dctA [b3528]

160. Fructoselysine transport via proton symport (periplasm) (FRULYSt2pp)
   Fructoselysine [periplasm] + H+ [periplasm] → Fructoselysine [cytosol] + H+ [cytosol] + flux forward coupling for R_FRULYSt2pp [cytosol]
   Genes: frlA [b3370]

161. Psicoselysine transport via proton symport (periplasm) (PSCLYSt2pp)
   H+ [periplasm] + Psicoselysine [periplasm] → H+ [cytosol] + Psicoselysine [cytosol] + flux forward coupling for R_PSCLYSt2pp [cytosol]
   Genes: frlA [b3370]

162. Beta-alanine transport in via proton symport (periplasm) (BALAt2pp)
   Beta-Alanine [periplasm] + H+ [periplasm] → Beta-Alanine [cytosol] + H+ [cytosol] + flux forward coupling for R_BALAt2pp [cytosol]
   Genes: cycA [b4208]

163. D-alanine transport in via proton symport (periplasm) (DALAt2pp)
   D-Alanine [periplasm] + H+ [periplasm] → D-Alanine [cytosol] + H+ [cytosol] + flux forward coupling for R_DALAt2pp [cytosol]
   Genes: cycA [b4208]

164. L-galactonate transport via proton symport (periplasm) (GALCTNLt2pp)
   L-Galactonate [periplasm] + H+ [periplasm] → L-Galactonate [cytosol] + H+ [cytosol] + flux forward coupling for R_GALCTNLt2pp [cytosol]
   Genes: lgoT [b4356]

165. Thymine transport out via proton antiport (periplasm) (THYMt3pp)
   H+ [periplasm] + Thymine [cytosol] → H+ [cytosol] + Thymine [periplasm] + flux forward coupling for R_THYMt3pp [cytosol]

166. Ethanolamine transport in via proton symport (ETHAt2pp)
   Ethanolamine [periplasm] + H+ [periplasm] → Ethanolamine [cytosol] + H+ [cytosol] + flux forward coupling for R_ETHAt2pp [cytosol]

167. L-alanyl-L-glutamate transport in via proton symport (periplasm) (LALALGLUtpp)
   L-alanine-L-glutamate [periplasm] + H+ [periplasm] → L-alanine-L-glutamate [cytosol] + H+ [cytosol] + flux forward coupling for R_LALALGLUtpp [cytosol]
   Genes: dtpA [b1634] or dtpB [b3496] or dtpC [b4130] or dtpD [b0709]

168. 5-Methylthio-D-ribose transport via proton symport (periplasm) (5MTRtpp)
   5-Methylthio-D-ribose [cytosol] + H+ [cytosol] → 5-Methylthio-D-ribose [periplasm] + H+ [periplasm] + flux forward coupling for R_5MTRtpp [cytosol]

169. L-alanyl-D-glutamate transport in via proton symport (periplasm) (LALADGLUtpp)
   L-alanine-D-glutamate [periplasm] + H+ [periplasm] → L-alanine-D-glutamate [cytosol] + H+ [cytosol] + flux forward coupling for R_LALADGLUtpp [cytosol]
   Genes: dtpD [b0709] or dtpA [b1634] or dtpB [b3496] or dtpC [b4130]

170. 3-hydroxypropionate transport via proton symport (periplasm) (3HPPtpp)
   3-Hydroxypropanoate [cytosol] + H+ [cytosol] → 3-Hydroxypropanoate [periplasm] + H+ [periplasm] + flux forward coupling for R_3HPPtpp [cytosol]

171. Biotin transport via proton symport (periplasm) (BTNt2ipp)
   Biotin [periplasm] + H+ [periplasm] → Biotin [cytosol] + H+ [cytosol] + flux forward coupling for R_BTNt2ipp [cytosol]

172. 2-Deoxy-D-glucose transport via PEP:Pyr PTS (periplasm) (2DGLCptspp)
   2 Deoxy D glucose [periplasm] + Phosphoenolpyruvate [cytosol] → 2 Deoxy D glucose 6 phosphate [cytosol] + Pyruvate [cytosol] + flux forward coupling for R_2DGLCptspp [cytosol]
   Genes: ptsH [b2415] and manX [b1817] and manZ [b1819] and ptsI [b2416] and manY [b1818]

173. Arbutin transport via PEP:Pyr PTS (periplasm) (ARBTptspp)
   Arbutin [periplasm] + Phosphoenolpyruvate [cytosol] → Arbutin 6-phosphate [cytosol] + Pyruvate [cytosol] + flux forward coupling for R_ARBTptspp [cytosol]
   Genes: (bglF [b3722] and ptsI [b2416] and ptsH [b2415]) or (ascF [b2715] and ptsI [b2416] and ptsH [b2415])

174. Dimethyl sulfoxide transport via diffusion (periplasm) (DMSOtpp)
   Dimethyl sulfoxide [periplasm] ⇌ Dimethyl sulfoxide [cytosol]
   Genes: none (spontaneous)

175. Pyridoxal import (PYDXtpp)
   Pyridoxal [periplasm] → Pyridoxal [cytosol] + flux forward coupling for R_PYDXtpp [cytosol]

176. Na+/ 2,3-Dioxo-L-gulonate symport (periplasm) (23DOGULNt4pp)
   2,3-Dioxo-L-gulonate [periplasm] + Sodium [periplasm] → 2,3-Dioxo-L-gulonate [cytosol] + Sodium [cytosol]
   Genes: yiaM [b3577] and yiaO [b3579] and yiaN [b3578]

177. Pyridoxine import (PYDXNtpp)
   Pyridoxine [periplasm] → Pyridoxine [cytosol] + flux forward coupling for R_PYDXNtpp [cytosol]

178. Pyridoxamine import (PYDAMtpp)
   Pyridoxamine [periplasm] → Pyridoxamine [cytosol] + flux forward coupling for R_PYDAMtpp [cytosol]

179. Chitobiose transport via PEP:Pyr PTS (periplasm) (CHTBSptspp)
   N,N'-diacetylchitobiose [periplasm] + Phosphoenolpyruvate [cytosol] → Diacetylchitobiose-6-phosphate [cytosol] + Pyruvate [cytosol] + flux forward coupling for R_CHTBSptspp [cytosol]
   Genes: chbB [b1738] and chbC [b1737] and chbA [b1736] and ptsH [b2415] and ptsI [b2416]

180. F- efflux transport (Ftpp)
   Fluoride [cytosol] → Fluoride [periplasm]
   Genes: crcB [b0624]

181. 2,3-dihydroxypropane 1-sulfonate transporter (DHPStr)
   2,3-Dihydroxypropane-1-sulfonate [cytosol] → 2,3-Dihydroxypropane-1-sulfonate [periplasm]
   Genes: yihP [b3877]

182. Sulfoquinovose transporter (SQtr)
   Sulphoquinovose [periplasm] → Sulphoquinovose [cytosol]
   Genes: yihO [b3876]

183. Sn-Glycerol 2-phosphate transport via ABC system (periplasm) (GLYC2Pabcpp)
   ATP [cytosol] + Glycerol 2-phosphate [periplasm] + H2O [cytosol] → ADP [cytosol] + Glycerol 2-phosphate [cytosol] + H+ [cytosol] + Phosphate [cytosol] + flux forward coupling for R_GLYC2Pabcpp [cytosol]
   Genes: ugpC [b3450] and ugpB [b3453] and ugpE [b3451] and ugpA [b3452]

184. Cholate transport via proton antiport (CHOLATEtpp)
   Cholate c [cytosol] + H+ [periplasm] → Cholate c [periplasm] + H+ [cytosol] + flux forward coupling for R_CHOLATEtpp [cytosol]
   Genes: mdtM [b4337]

185. P-aminobenzoyl glutamate:H+ symporter (4ABZGLUtr)
   4-aminobenzoyl-glutamate [periplasm] + H+ [periplasm] ⇌ 4-aminobenzoyl-glutamate [cytosol] + H+ [cytosol]
   Genes: abgT [b1336]

186. Cystine efflux transport (CYSItpp)
   L Cystine [cytosol] → L Cystine [periplasm] + flux forward coupling for R_CYSItpp [cytosol]
   Genes: yijE [b3943]

187. FAD transporter, periplasm (FADt)
   FAD [cytosol] → FAD [periplasm] + flux forward coupling for R_FADt [cytosol]
   Genes: yeeO [b1985]

188. Transport of poly-?-1,6-N-acetyl-D-glucosamine (poly-?-1,6-N-acetyl-D-glucosamine synthase) (PUACGAMtr)
   Poly-?-1,6-N-acetyl-D-glucosamine [cytosol] → Poly-?-1,6-N-acetyl-D-glucosamine [periplasm]
   Genes: pgaD [b1021] and pgaC [b1022]

189. 4-hydroxybenzoate transport out via antiporter (4HBZt3pp)
   4-Hydroxybenzoate [cytosol] + H+ [periplasm] → 4-Hydroxybenzoate [periplasm] + H+ [cytosol] + flux forward coupling for R_4HBZt3pp [cytosol]
   Genes: aaeB [b3240] and aaeA [b3241]

190. Pseudouridine transport via permease (PSURItpp)
   Pseudouridine [periplasm] → Pseudouridine [cytosol] + flux forward coupling for R_PSURItpp [cytosol]
   Genes: psuT [b2164]

191. Methane Transport(periplasm) (CH4t2pp)
   Methane [cytosol] → Methane [periplasm] + flux forward coupling for R_CH4t2pp [cytosol]

192. 1-O-methyl-Beta-D-glucuronate transport via proton symport (periplasm) (METGLCURt2pp)
   H+ [periplasm] + 1-O-methyl-Beta-D-glucuronate [periplasm] → H+ [cytosol] + 1-O-methyl-Beta-D-glucuronate [cytosol]
   Genes: uidB [b1616]

193. FMN transporter, periplasm (FMNt)
   FMN [cytosol] → FMN [periplasm] + flux forward coupling for R_FMNt [cytosol]
   Genes: yeeO [b1985]

194. Copper transport out via permease (no H+) (CUt2pp)
   Cu+ [cytosol] → Cu+ [periplasm]
   Genes: mscL [b3291] or mscK [b0465] or ynaI [b1330] or ybdG [b0577] or mscM [b4159] or mscS [b2924] or ybiO [b0808]

195. Uric acid transporter (URATEtpp)
   H+ [periplasm] + Urate [periplasm] → H+ [cytosol] + Urate [cytosol] + flux forward coupling for R_URATEtpp [cytosol]
   Genes: uacT [b2888]

196. Methylpshophonic acid abc transporter (MEPNabcpp)
   ATP [cytosol] + H2O [cytosol] + Methylphosphonic acid [periplasm] → ADP [cytosol] + H+ [cytosol] + Methylphosphonic acid [cytosol] + Phosphate [cytosol]
   Genes: phnE1 [b4104] and phnD [b4105] and phnC [b4106]

197. CO2 transporter via diffusion (periplasm) (rev) (CO2tpp_REV)
   CO2 [cytosol] → CO2 [periplasm] + flux reverse coupling for R_CO2tpp [cytosol]
   Genes: none (spontaneous)

198. Succinate transport via proton symport (2 H) (periplasm) (SUCCt2_2pp)
   2 H+ [periplasm] + Succinate [periplasm] → 2 H+ [cytosol] + Succinate [cytosol] + flux forward coupling for R_SUCCt2_2pp [cytosol]
   Genes: dctA [b3528] or satP [b0010]

199. Succinate:fumarate antiporter (periplasm) (SUCFUMtpp)
   Fumarate [periplasm] + Succinate [cytosol] → Fumarate [cytosol] + Succinate [periplasm] + flux forward coupling for R_SUCFUMtpp [cytosol]
   Genes: dcuB [b4123] or dcuC [b0621] or dcuA [b4138]

200. Succinate:fumarate antiporter (periplasm) (rev) (SUCFUMtpp_REV)
   Fumarate [cytosol] + Succinate [periplasm] → Fumarate [periplasm] + Succinate [cytosol] + flux reverse coupling for R_SUCFUMtpp [cytosol]
   Genes: dcuB [b4123] or dcuC [b0621] or dcuA [b4138]

201. Fumarate transport via proton symport (2 H) (periplasm) (FUMt2_2pp)
   Fumarate [periplasm] + 2 H+ [periplasm] → Fumarate [cytosol] + 2 H+ [cytosol] + flux forward coupling for R_FUMt2_2pp [cytosol]
   Genes: dctA [b3528]

202. Fumarate transport via diffusion in (periplasm) (rev) (FUMt1pp_REV)
   Fumarate [cytosol] → Fumarate [periplasm] + flux reverse coupling for R_FUMt1pp [cytosol]
   Genes: dauA [b1206]

203. Fumarate transport via proton symport (3 H) (periplasm) (FUMt2_3pp)
   Fumarate [periplasm] + 3 H+ [periplasm] → Fumarate [cytosol] + 3 H+ [cytosol] + flux forward coupling for R_FUMt2_3pp [cytosol]
   Genes: dcuA [b4138] or dcuB [b4123] or dcuC [b0621]

204. Fumarate transport via diffusion in (periplasm) (FUMt1pp)
   Fumarate [periplasm] → Fumarate [cytosol] + flux forward coupling for R_FUMt1pp [cytosol]
   Genes: dauA [b1206]

205. Tartrate/succinate antiporter (periplasm) (TARTRt7pp)
   Succinate [cytosol] + L-tartrate [periplasm] → Succinate [periplasm] + L-tartrate [cytosol] + flux forward coupling for R_TARTRt7pp [cytosol]
   Genes: ttdT [b3063]

206. Succintate transport via proton symport (3 H) (periplasm) (SUCCt2_3pp)
   3 H+ [periplasm] + Succinate [periplasm] → 3 H+ [cytosol] + Succinate [cytosol] + flux forward coupling for R_SUCCt2_3pp [cytosol]
   Genes: dcuB [b4123] or dcuA [b4138]

207. Citrate transport via succinate antiport (periplasm) (CITt7pp)
   Citrate [periplasm] + Succinate [cytosol] → Citrate [cytosol] + Succinate [periplasm] + flux forward coupling for R_CITt7pp [cytosol]
   Genes: citT [b0612]

208. Citrate transport out via proton antiport (periplasm) (CITt3pp)
   Citrate [cytosol] + H+ [periplasm] → Citrate [periplasm] + H+ [cytosol] + flux forward coupling for R_CITt3pp [cytosol]

209. Succinate transport via diffusion in (periplasm) (SUCCt1pp)
   Succinate [periplasm] → Succinate [cytosol] + flux forward coupling for R_SUCCt1pp [cytosol]
   Genes: dauA [b1206]

210. Succinate:aspartate antiporter (periplasm) (SUCASPtpp)
   L-Aspartate [periplasm] + Succinate [cytosol] → L-Aspartate [cytosol] + Succinate [periplasm] + flux forward coupling for R_SUCASPtpp [cytosol]
   Genes: dcuA [b4138] or dcuB [b4123] or dcuC [b0621]

211. Succinate:aspartate antiporter (periplasm) (rev) (SUCASPtpp_REV)
   L-Aspartate [cytosol] + Succinate [periplasm] → L-Aspartate [periplasm] + Succinate [cytosol] + flux reverse coupling for R_SUCASPtpp [cytosol]
   Genes: dcuA [b4138] or dcuB [b4123] or dcuC [b0621]

212. L-aspartate transport via ABC system (periplasm) (ASPabcpp), EC 3.6.3.21
   L-Aspartate [periplasm] + ATP [cytosol] + H2O [cytosol] → ADP [cytosol] + L-Aspartate [cytosol] + H+ [cytosol] + Phosphate [cytosol] + flux forward coupling for R_ASPabcpp [cytosol]
   Genes: gltJ [b0654] and gltL [b0652] and gltI [b0655] and gltK [b0653]

213. L-aspartate uptake via facillitated diffusion (rev) (ASPtpp_REV)
   L-Aspartate [cytosol] → L-Aspartate [periplasm] + flux reverse coupling for R_ASPtpp [cytosol]
   Genes: dauA [b1206]

214. L-aspartate transport in via proton symport (periplasm) (ASPt2pp)
   L-Aspartate [periplasm] + H+ [periplasm] → L-Aspartate [cytosol] + H+ [cytosol] + flux forward coupling for R_ASPt2pp [cytosol]
   Genes: gltP [b4077]

215. Aspartate transport via proton symport (2 H) (periplasm) (ASPt2_2pp)
   L-Aspartate [periplasm] + 2 H+ [periplasm] → L-Aspartate [cytosol] + 2 H+ [cytosol] + flux forward coupling for R_ASPt2_2pp [cytosol]
   Genes: dctA [b3528]

216. L-asparate transport via proton symport (3 H) (periplasm) (ASPt2_3pp)
   L-Aspartate [periplasm] + 3 H+ [periplasm] → L-Aspartate [cytosol] + 3 H+ [cytosol] + flux forward coupling for R_ASPt2_3pp [cytosol]
   Genes: dcuA [b4138] or dcuB [b4123]

217. L-aspartate uptake via facillitated diffusion (ASPtpp)
   L-Aspartate [periplasm] → L-Aspartate [cytosol] + flux forward coupling for R_ASPtpp [cytosol]
   Genes: dauA [b1206]

218. Succinate:malate antiporter (periplasm) (SUCMALtpp)
   L-Malate [periplasm] + Succinate [cytosol] → L-Malate [cytosol] + Succinate [periplasm] + flux forward coupling for R_SUCMALtpp [cytosol]
   Genes: dcuA [b4138] or dcuB [b4123] or dcuC [b0621]

219. L-malate transport out via proton antiport (periplasm) (MALt3pp)
   H+ [periplasm] + L-Malate [cytosol] → H+ [cytosol] + L-Malate [periplasm] + flux forward coupling for R_MALt3pp [cytosol]

220. Malate transport via proton symport (2 H) (periplasm) (MALt2_2pp)
   2 H+ [periplasm] + L-Malate [periplasm] → 2 H+ [cytosol] + L-Malate [cytosol] + flux forward coupling for R_MALt2_2pp [cytosol]
   Genes: dctA [b3528]

221. Succinate:malate antiporter (periplasm) (rev) (SUCMALtpp_REV)
   L-Malate [cytosol] + Succinate [periplasm] → L-Malate [periplasm] + Succinate [cytosol] + flux reverse coupling for R_SUCMALtpp [cytosol]
   Genes: dcuA [b4138] or dcuB [b4123] or dcuC [b0621]

222. Malate transport via proton symport (3 H) (periplasm) (MALt2_3pp)
   3 H+ [periplasm] + L-Malate [periplasm] → 3 H+ [cytosol] + L-Malate [cytosol] + flux forward coupling for R_MALt2_3pp [cytosol]
   Genes: dcuB [b4123] or dcuA [b4138]

223. Succinate:D-tartrate antiporter (periplasm) (SUCTARTtpp)
   Succinate [cytosol] + D-tartrate [periplasm] → Succinate [periplasm] + D-tartrate [cytosol] + flux forward coupling for R_SUCTARTtpp [cytosol]
   Genes: dcuB [b4123]

224. Tartrate/succinate antiporter (periplasm) (rev) (TARTRt7pp_REV)
   Succinate [periplasm] + L-tartrate [cytosol] → Succinate [cytosol] + L-tartrate [periplasm] + flux reverse coupling for R_TARTRt7pp [cytosol]
   Genes: ttdT [b3063]

225. Succinate transport via diffusion in (periplasm) (rev) (SUCCt1pp_REV)
   Succinate [cytosol] → Succinate [periplasm] + flux reverse coupling for R_SUCCt1pp [cytosol]
   Genes: dauA [b1206]

226. Succinate:D-tartrate antiporter (periplasm) (rev) (SUCTARTtpp_REV)
   Succinate [periplasm] + D-tartrate [cytosol] → Succinate [cytosol] + D-tartrate [periplasm] + flux reverse coupling for R_SUCTARTtpp [cytosol]
   Genes: dcuB [b4123]

227. D-tartrate transport via proton symport (3 H) (periplasm) (TARTt2_3pp)
   3 H+ [periplasm] + D-tartrate [periplasm] → 3 H+ [cytosol] + D-tartrate [cytosol] + flux forward coupling for R_TARTt2_3pp [cytosol]
   Genes: dcuB [b4123]

228. Thymidine transport in via proton symport (periplasm) (THMDt2pp_copy1)
   H+ [periplasm] + Thymidine [periplasm] → H+ [cytosol] + Thymidine [cytosol] + flux forward coupling for R_THMDt2pp_copy1 [cytosol]
   Genes: nupG [b2964] or nupC [b2393]

229. Thymidine transport in via proton symport (periplasm) (rev) (THMDt2pp_copy2_REV)
   H+ [cytosol] + Thymidine [cytosol] → H+ [periplasm] + Thymidine [periplasm] + flux reverse coupling for R_THMDt2pp_copy2 [cytosol]
   Genes: xapB [b2406]

230. Thymidine transport in via proton symport (periplasm) (THMDt2pp_copy2)
   H+ [periplasm] + Thymidine [periplasm] → H+ [cytosol] + Thymidine [cytosol] + flux forward coupling for R_THMDt2pp_copy2 [cytosol]
   Genes: xapB [b2406]

231. 2-oxoglutarate reversible transport via symport (periplasm) (AKGt2rpp)
   2-Oxoglutarate [periplasm] + H+ [periplasm] → 2-Oxoglutarate [cytosol] + H+ [cytosol] + flux forward coupling for R_AKGt2rpp [cytosol]
   Genes: kgtP [b2587]

232. 2-oxoglutarate reversible transport via symport (periplasm) (rev) (AKGt2rpp_REV)
   2-Oxoglutarate [cytosol] + H+ [cytosol] → 2-Oxoglutarate [periplasm] + H+ [periplasm] + flux reverse coupling for R_AKGt2rpp [cytosol]
   Genes: kgtP [b2587]

233. L-threonine transport via ABC system (periplasm) (THRabcpp)
   ATP [cytosol] + H2O [cytosol] + L-Threonine [periplasm] → ADP [cytosol] + H+ [cytosol] + Phosphate [cytosol] + L-Threonine [cytosol] + flux forward coupling for R_THRabcpp [cytosol]
   Genes: livM [b3456] and livG [b3455] and livJ [b3460] and livH [b3457] and livF [b3454]

234. L-threonine efflux transport via proton antiport (periplasm) (THRt2pp)
   H+ [periplasm] + L-Threonine [cytosol] → H+ [cytosol] + L-Threonine [periplasm] + flux forward coupling for R_THRt2pp [cytosol]
   Genes: rhtA [b0813] or rhtC [b3823]

235. L-threonine  via sodium symport (periplasm) (THRt4pp)
   Sodium [periplasm] + L-Threonine [periplasm] → Sodium [cytosol] + L-Threonine [cytosol]
   Genes: sstT [b3089]

236. L-threonine reversible transport via proton symport (periplasm) (THRt2rpp)
   H+ [periplasm] + L-Threonine [periplasm] → H+ [cytosol] + L-Threonine [cytosol] + flux forward coupling for R_THRt2rpp [cytosol]
   Genes: tdcC [b3116]

237. Xanthine reversible transport (periplasm) (XANtpp)
   Xanthine [periplasm] → Xanthine [cytosol] + flux forward coupling for R_XANtpp [cytosol]

238. Xanthine reversible transport (periplasm) (rev) (XANtpp_REV)
   Xanthine [cytosol] → Xanthine [periplasm] + flux reverse coupling for R_XANtpp [cytosol]

239. Xanthine transport in via proton symport (periplasm) (XANt2pp)
   H+ [periplasm] + Xanthine [periplasm] → H+ [cytosol] + Xanthine [cytosol] + flux forward coupling for R_XANt2pp [cytosol]
   Genes: xanQ [b2882] or xanP [b3654] or uacT [b2888]

240. L-tryptophan reversible transport via proton symport (periplasm) (TRPt2rpp)
   H+ [periplasm] + L-Tryptophan [periplasm] → H+ [cytosol] + L-Tryptophan [cytosol] + flux forward coupling for R_TRPt2rpp [cytosol]
   Genes: mtr [b3161] or tnaB [b3709] or aroP [b0112]

241. L-tryptophan transport out (periplasm) (TRPtipp)
   L-Tryptophan [cytosol] → L-Tryptophan [periplasm] + flux forward coupling for R_TRPtipp [cytosol]
   Genes: yddG [b1473]

242. L-tryptophan reversible transport via proton symport (periplasm) (rev) (TRPt2rpp_REV)
   H+ [cytosol] + L-Tryptophan [cytosol] → H+ [periplasm] + L-Tryptophan [periplasm] + flux reverse coupling for R_TRPt2rpp [cytosol]
   Genes: mtr [b3161] or tnaB [b3709] or aroP [b0112]

243. L-tyrosine reversible transport via proton symport (periplasm) (TYRt2rpp)
   H+ [periplasm] + L-Tyrosine [periplasm] → H+ [cytosol] + L-Tyrosine [cytosol] + flux forward coupling for R_TYRt2rpp [cytosol]
   Genes: tyrP [b1907] or aroP [b0112]

244. L-tyrosine transport out (periplasm) (TYRtipp)
   L-Tyrosine [cytosol] → L-Tyrosine [periplasm] + flux forward coupling for R_TYRtipp [cytosol]
   Genes: yddG [b1473]

245. L-tyrosine reversible transport via proton symport (periplasm) (rev) (TYRt2rpp_REV)
   H+ [cytosol] + L-Tyrosine [cytosol] → H+ [periplasm] + L-Tyrosine [periplasm] + flux reverse coupling for R_TYRt2rpp [cytosol]
   Genes: tyrP [b1907] or aroP [b0112]

246. Uridine transport in via proton symport (periplasm) (URIt2pp_copy1)
   H+ [periplasm] + Uridine [periplasm] → H+ [cytosol] + Uridine [cytosol] + flux forward coupling for R_URIt2pp_copy1 [cytosol]
   Genes: nupG [b2964] or nupC [b2393]

247. Uridine transport in via proton symport (periplasm) (rev) (URIt2pp_copy2_REV)
   H+ [cytosol] + Uridine [cytosol] → H+ [periplasm] + Uridine [periplasm] + flux reverse coupling for R_URIt2pp_copy2 [cytosol]
   Genes: xapB [b2406]

248. Uridine transport in via proton symport (periplasm) (URIt2pp_copy2)
   H+ [periplasm] + Uridine [periplasm] → H+ [cytosol] + Uridine [cytosol] + flux forward coupling for R_URIt2pp_copy2 [cytosol]
   Genes: xapB [b2406]

249. L-valine transport via ABC system (periplasm) (VALabcpp)
   ATP [cytosol] + H2O [cytosol] + L-Valine [periplasm] → ADP [cytosol] + H+ [cytosol] + Phosphate [cytosol] + L-Valine [cytosol] + flux forward coupling for R_VALabcpp [cytosol]
   Genes: livH [b3457] and livM [b3456] and livJ [b3460] and livG [b3455] and livF [b3454]

250. L-valine transport out via proton antiport (periplasm) (VALt3pp)
   H+ [periplasm] + L-Valine [cytosol] → H+ [cytosol] + L-Valine [periplasm] + flux forward coupling for R_VALt3pp [cytosol]
   Genes: (ygaH [b2683] and ygaZ [b2682]) or yjeH [b4141]

251. L-valine reversible transport via proton symport (periplasm) (VALt2rpp)
   H+ [periplasm] + L-Valine [periplasm] → H+ [cytosol] + L-Valine [cytosol] + flux forward coupling for R_VALt2rpp [cytosol]
   Genes: brnQ [b0401]

252. Xanthosine transport via proton symport (periplasm) (XTSNt2rpp)
   H+ [periplasm] + Xanthosine [periplasm] → H+ [cytosol] + Xanthosine [cytosol] + flux forward coupling for R_XTSNt2rpp [cytosol]
   Genes: xapB [b2406]

253. Xanthosine transport via proton symport (periplasm) (rev) (XTSNt2rpp_REV)
   H+ [cytosol] + Xanthosine [cytosol] → H+ [periplasm] + Xanthosine [periplasm] + flux reverse coupling for R_XTSNt2rpp [cytosol]
   Genes: xapB [b2406]

254. Acetoacetate transport via proton symport  (periplasm) (ACACt2pp)
   Acetoacetate [periplasm] + H+ [periplasm] → Acetoacetate [cytosol] + H+ [cytosol] + flux forward coupling for R_ACACt2pp [cytosol]
   Genes: atoE [b2223]

255. Acetoacetate transport via proton symport  (periplasm) (rev) (ACACt2pp_REV)
   Acetoacetate [cytosol] + H+ [cytosol] → Acetoacetate [periplasm] + H+ [periplasm] + flux reverse coupling for R_ACACt2pp [cytosol]
   Genes: atoE [b2223]

256. L-arabinose transport via proton symport (periplasm) (ARBt2rpp)
   L-Arabinose [periplasm] + H+ [periplasm] → L-Arabinose [cytosol] + H+ [cytosol] + flux forward coupling for R_ARBt2rpp [cytosol]
   Genes: araE [b2841]

257. L-arabinose transport via proton antiport (periplasm) (ARBt3ipp)
   L-Arabinose [cytosol] + H+ [periplasm] → L-Arabinose [periplasm] + H+ [cytosol] + flux forward coupling for R_ARBt3ipp [cytosol]
   Genes: ydeA [b1528]

258. L-arabinose transport via ABC system (periplasm) (ARBabcpp), EC 3.6.3.17
   L-Arabinose [periplasm] + ATP [cytosol] + H2O [cytosol] → ADP [cytosol] + L-Arabinose [cytosol] + H+ [cytosol] + Phosphate [cytosol] + flux forward coupling for R_ARBabcpp [cytosol]
   Genes: araH [b4460] and araF [b1901] and araG [b1900]

259. L-arabinose transport via proton symport (periplasm) (rev) (ARBt2rpp_REV)
   L-Arabinose [cytosol] + H+ [cytosol] → L-Arabinose [periplasm] + H+ [periplasm] + flux reverse coupling for R_ARBt2rpp [cytosol]
   Genes: araE [b2841]

260. Na+/Acetate symport (periplasm) (ACt4pp)
   Acetate [periplasm] + Sodium [periplasm] → Acetate [cytosol] + Sodium [cytosol]
   Genes: actP [b4067]

261. Acetate reversible transport via proton symport (periplasm) (rev) (ACt2rpp_REV)
   Acetate [cytosol] + H+ [cytosol] → Acetate [periplasm] + H+ [periplasm] + flux reverse coupling for R_ACt2rpp [cytosol]
   Genes: satP [b0010]

262. Acetate reversible transport via proton symport (periplasm) (ACt2rpp)
   Acetate [periplasm] + H+ [periplasm] → Acetate [cytosol] + H+ [cytosol] + flux forward coupling for R_ACt2rpp [cytosol]
   Genes: satP [b0010]

263. Adenine transport via proton symport (reversible) (periplasm) (ADEt2rpp)
   Adenine [periplasm] + H+ [periplasm] → Adenine [cytosol] + H+ [cytosol] + flux forward coupling for R_ADEt2rpp [cytosol]
   Genes: xanP [b3654] or adeP [b3714] or adeQ [b3664]

264. Adenine transport via proton symport (reversible) (periplasm) (rev) (ADEt2rpp_REV)
   Adenine [cytosol] + H+ [cytosol] → Adenine [periplasm] + H+ [periplasm] + flux reverse coupling for R_ADEt2rpp [cytosol]
   Genes: xanP [b3654] or adeP [b3714] or adeQ [b3664]

265. Dihydroxyacetone transport via facilitated diffusion (periplasm) (DHAtpp)
   Dihydroxyacetone [periplasm] → Dihydroxyacetone [cytosol] + flux forward coupling for R_DHAtpp [cytosol]

266. Dihydroxyacetone transport via facilitated diffusion (periplasm) (rev) (DHAtpp_REV)
   Dihydroxyacetone [cytosol] → Dihydroxyacetone [periplasm] + flux reverse coupling for R_DHAtpp [cytosol]

267. L-arginine transport via ABC system (periplasm) (ARGabcpp), EC 3.6.3.21
   L-Arginine [periplasm] + ATP [cytosol] + H2O [cytosol] → ADP [cytosol] + L-Arginine [cytosol] + H+ [cytosol] + Phosphate [cytosol] + flux forward coupling for R_ARGabcpp [cytosol]
   Genes: (hisQ [b2308] and hisP [b2306] and argT [b2310] and hisM [b2307]) or (artP [b0864] and artJ [b0860] and artI [b0863] and artQ [b0862] and artM [b0861])

268. L-arginine transport out via proton antiport (cytoplasm to periplasm) (ARGt3pp)
   L-Arginine [cytosol] + H+ [periplasm] → L-Arginine [periplasm] + H+ [cytosol] + flux forward coupling for R_ARGt3pp [cytosol]
   Genes: argO [b2923]

269. Arginine/agmatine antiport (periplasm) (ARGAGMt7pp)
   Agmatine [cytosol] + L-Arginine [periplasm] → Agmatine [periplasm] + L-Arginine [cytosol] + flux forward coupling for R_ARGAGMt7pp [cytosol]
   Genes: adiC [b4115]

270. Arginine/agmatine antiport (periplasm) (rev) (ARGAGMt7pp_REV)
   Agmatine [periplasm] + L-Arginine [cytosol] → Agmatine [cytosol] + L-Arginine [periplasm] + flux reverse coupling for R_ARGAGMt7pp [cytosol]
   Genes: adiC [b4115]

271. Arginine/ornithine antiporter (periplasm) (ARGORNt7pp)
   L-Arginine [periplasm] + Ornithine [cytosol] → L-Arginine [cytosol] + Ornithine [periplasm] + flux forward coupling for R_ARGORNt7pp [cytosol]
   Genes: ydgI [b1605]

272. Arginine/ornithine antiporter (periplasm) (rev) (ARGORNt7pp_REV)
   L-Arginine [cytosol] + Ornithine [periplasm] → L-Arginine [periplasm] + Ornithine [cytosol] + flux reverse coupling for R_ARGORNt7pp [cytosol]
   Genes: ydgI [b1605]

273. Putrescine/ornithine antiporter (periplasm) (PTRCORNt7pp)
   Ornithine [cytosol] + Putrescine [periplasm] → Ornithine [periplasm] + Putrescine [cytosol] + flux forward coupling for R_PTRCORNt7pp [cytosol]
   Genes: potE [b0692]

274. Ornithine transport via ABC system (periplasm) (ORNabcpp), EC 3.6.3.21
   ATP [cytosol] + H2O [cytosol] + Ornithine [periplasm] → ADP [cytosol] + H+ [cytosol] + Ornithine [cytosol] + Phosphate [cytosol] + flux forward coupling for R_ORNabcpp [cytosol]
   Genes: hisM [b2307] and hisQ [b2308] and hisP [b2306] and argT [b2310]

275. Putrescine/ornithine antiporter (periplasm) (rev) (PTRCORNt7pp_REV)
   Ornithine [periplasm] + Putrescine [cytosol] → Ornithine [cytosol] + Putrescine [periplasm] + flux reverse coupling for R_PTRCORNt7pp [cytosol]
   Genes: potE [b0692]

276. Putrescine transport in via proton symport (PTRCt2pp)
   H+ [periplasm] + Putrescine [periplasm] → H+ [cytosol] + Putrescine [cytosol] + flux forward coupling for R_PTRCt2pp [cytosol]
   Genes: potE [b0692] or puuP [b1296] or plaP [b2014]

277. Putrescine transport via ABC system (periplasm) (PTRCabcpp), EC 3.6.3.31
   ATP [cytosol] + H2O [cytosol] + Putrescine [periplasm] → ADP [cytosol] + H+ [cytosol] + Phosphate [cytosol] + Putrescine [cytosol] + flux forward coupling for R_PTRCabcpp [cytosol]
   Genes: (potF [b0854] and potG [b0855] and potI [b0857] and potH [b0856]) or (ydcS [b1440] and ydcU [b1442] and ydcT [b1441] and ydcV [b1443]) or (potB [b1125] and potA [b1126] and potC [b1124] and potD [b1123])

278. Adenosine transport in via proton symport (periplasm) (ADNt2pp_copy1)
   Adenosine [periplasm] + H+ [periplasm] → Adenosine [cytosol] + H+ [cytosol] + flux forward coupling for R_ADNt2pp_copy1 [cytosol]
   Genes: nupG [b2964] or nupC [b2393]

279. Adenosine transport in via proton symport (periplasm) (rev) (ADNt2pp_copy2_REV)
   Adenosine [cytosol] + H+ [cytosol] → Adenosine [periplasm] + H+ [periplasm] + flux reverse coupling for R_ADNt2pp_copy2 [cytosol]
   Genes: xapB [b2406]